Model Exported from COBRA Toolbox (emilpaulitz/PCM): galactolipid synthesis, prokaryotic pathway
Organism: an organism or community that the file does not name
28 reactions and 4 genes.

- UDP-alpha-D-galactose [chloroplast] + [GL0201] DG(16:0/16:0) [chloroplastMembrane] → Uridine diphosphate [chloroplast] + H+, proton [chloroplast] + [GL0501] MGDG(16:0/16:0) [chloroplastMembrane]. monogalactosyldiacylglycerol synthase (EC 2.4.1.46), no gene assigned. PMID 11553816.
- O2, oxygen [chloroplast] + 2 H+, proton [chloroplast] + 2 Reduced ferredoxin [chloroplast] + [GL0501] MGDG(16:0/16:0) [chloroplastMembrane] → 2 H2O, water [chloroplast] + 2 Oxidized ferredoxin [chloroplast] + [GL0501] MGDG(16:0/16:1(7Z)) [chloroplastMembrane]. palmitoyl-(glycerolipid) 7-desaturase (EC 1.14.19.42), encoded by ATBay_0_3G25070. PMID 15579662.
- O2, oxygen [chloroplast] + 2 H+, proton [chloroplast] + 2 Reduced ferredoxin [chloroplast] + [GL0501] MGDG(16:0/16:1(7Z)) [chloroplastMembrane] → 2 H2O, water [chloroplast] + 2 Oxidized ferredoxin [chloroplast] + [GL0501] MGDG(16:1(7Z)/16:1(7Z)) [chloroplastMembrane]. palmitoyl-(glycerolipid) 7-desaturase (EC 1.14.19.42), encoded by ATBay_0_3G25070. PMID 15579662.
- O2, oxygen [chloroplast] + 2 H+, proton [chloroplast] + 2 Reduced ferredoxin [chloroplast] + [GL0501] MGDG(16:1(7Z)/16:1(7Z)) [chloroplastMembrane] → 2 H2O, water [chloroplast] + 2 Oxidized ferredoxin [chloroplast] + [GL0501] MGDG(16:1(7Z)/16:2(7Z,10Z)) [chloroplastMembrane]. omega-6 fatty acid desaturase, chloroplastic (EC 1.14.19.23), encoded by ATBay_0_4G37960.
- O2, oxygen [chloroplast] + 2 H+, proton [chloroplast] + 2 Reduced ferredoxin [chloroplast] + [GL0501] MGDG(16:1(7Z)/16:2(7Z,10Z)) [chloroplastMembrane] → 2 H2O, water [chloroplast] + 2 Oxidized ferredoxin [chloroplast] + [GL0501] MGDG(16:2(7Z,10Z)/16:2(7Z,10Z)) [chloroplastMembrane]. omega-6 fatty acid desaturase, chloroplastic (EC 1.14.19.23), encoded by ATBay_0_4G37960.
- O2, oxygen [chloroplast] + 2 H+, proton [chloroplast] + 2 Reduced ferredoxin [chloroplast] + [GL0501] MGDG(16:2(7Z,10Z)/16:2(7Z,10Z)) [chloroplastMembrane] → 2 H2O, water [chloroplast] + 2 Oxidized ferredoxin [chloroplast] + [GL0501] MGDG(16:2(7Z,10Z)/16:3(7Z,10Z,13Z)) [chloroplastMembrane]. sn-2 acyl-lipid omega-3 desaturase, chloroplastic (EC 1.14.19.35), encoded by ATBay_0_3G20060 or ATBay_0_5G14370. PMID 15545277.
- UDP-alpha-D-galactose [chloroplast] + [GL0501] MGDG(16:1(7Z)/16:1(7Z)) [chloroplastMembrane] → Uridine diphosphate [chloroplast] + H+, proton [chloroplast] + [GL0501] DGDG(16:1(7Z)/16:1(7Z)) [chloroplastMembrane]. digalactosyldiacylglycerol synthase (EC 2.4.1.241), no gene assigned.
- O2, oxygen [chloroplast] + 2 H+, proton [chloroplast] + 2 Reduced ferredoxin [chloroplast] + [GL0501] MGDG(18:1(9Z)/16:0), prokaryotic [chloroplastMembrane] → 2 H2O, water [chloroplast] + 2 Oxidized ferredoxin [chloroplast] + [GL0501] MGDG(18:1(9Z)/16:1(7Z)), prokaryotic [chloroplastMembrane]. palmitoyl-(glycerolipid) 7-desaturase (EC 1.14.19.42), encoded by ATBay_0_3G25070. PMID 15579662.
- O2, oxygen [chloroplast] + 2 H+, proton [chloroplast] + 2 Reduced ferredoxin [chloroplast] + [GL0501] MGDG(18:1(9Z)/16:1(7Z)), prokaryotic [chloroplastMembrane] → 2 H2O, water [chloroplast] + 2 Oxidized ferredoxin [chloroplast] + [GL0501] MGDG(18:2(9Z,12Z)/16:1(7Z)), prokaryotic [chloroplastMembrane]. omega-6 fatty acid desaturase, chloroplastic (EC 1.14.19.23), encoded by ATBay_0_4G37960.
- O2, oxygen [chloroplast] + 2 H+, proton [chloroplast] + 2 Reduced ferredoxin [chloroplast] + [GL0501] MGDG(18:2(9Z,12Z)/16:1(7Z)), prokaryotic [chloroplastMembrane] → 2 H2O, water [chloroplast] + 2 Oxidized ferredoxin [chloroplast] + [GL0501] MGDG(18:2(9Z,12Z)/16:2(7Z,10Z)), prokaryotic [chloroplastMembrane]. omega-6 fatty acid desaturase, chloroplastic (EC 1.14.19.23), encoded by ATBay_0_4G37960.
- O2, oxygen [chloroplast] + 2 H+, proton [chloroplast] + 2 Reduced ferredoxin [chloroplast] + [GL0501] MGDG(18:2(9Z,12Z)/16:2(7Z,10Z)), prokaryotic [chloroplastMembrane] → 2 H2O, water [chloroplast] + 2 Oxidized ferredoxin [chloroplast] + [GL0501] MGDG(18:2(9Z,12Z)/16:3(7Z,10Z,13Z)), prokaryotic [chloroplastMembrane]. sn-2 acyl-lipid omega-3 desaturase, chloroplastic (EC 1.14.19.35), encoded by ATBay_0_3G20060 or ATBay_0_5G14370. PMID 15545277.
- O2, oxygen [chloroplast] + 2 H+, proton [chloroplast] + 2 Reduced ferredoxin [chloroplast] + [GL0501] MGDG(18:2(9Z,12Z)/16:3(7Z,10Z,13Z)), prokaryotic [chloroplastMembrane] → 2 H2O, water [chloroplast] + 2 Oxidized ferredoxin [chloroplast] + [GL0501] MGDG(18:3(9Z,12Z,15Z)/16:3(7Z,10Z,13Z)), prokaryotic [chloroplastMembrane]. sn-2 acyl-lipid omega-3 desaturase, chloroplastic (EC 1.14.19.35), encoded by ATBay_0_3G20060 or ATBay_0_5G14370. PMID 15545277.
- O2, oxygen [chloroplast] + 2 H+, proton [chloroplast] + 2 Reduced ferredoxin [chloroplast] + [GL0501] MGDG(18:2(9Z,12Z)/16:2(7Z,10Z)), prokaryotic [chloroplastMembrane] → 2 H2O, water [chloroplast] + 2 Oxidized ferredoxin [chloroplast] + [GL0501] MGDG(18:3(9Z,12Z,15Z)/16:2(7Z,10Z)), prokaryotic [chloroplastMembrane]. sn-2 acyl-lipid omega-3 desaturase, chloroplastic (EC 1.14.19.35), encoded by ATBay_0_3G20060 or ATBay_0_5G14370. PMID 15545277.
- O2, oxygen [chloroplast] + 2 H+, proton [chloroplast] + 2 Reduced ferredoxin [chloroplast] + [GL0501] MGDG(18:3(9Z,12Z,15Z)/16:2(7Z,10Z)), prokaryotic [chloroplastMembrane] → 2 H2O, water [chloroplast] + 2 Oxidized ferredoxin [chloroplast] + [GL0501] MGDG(18:3(9Z,12Z,15Z)/16:3(7Z,10Z,13Z)), prokaryotic [chloroplastMembrane]. sn-2 acyl-lipid omega-3 desaturase, chloroplastic (EC 1.14.19.35), encoded by ATBay_0_3G20060 or ATBay_0_5G14370. PMID 15545277.
- O2, oxygen [chloroplast] + 2 H+, proton [chloroplast] + 2 Reduced ferredoxin [chloroplast] + [GL0501] MGDG(18:1(9Z)/16:1(7Z)), prokaryotic [chloroplastMembrane] → 2 H2O, water [chloroplast] + 2 Oxidized ferredoxin [chloroplast] + [GL0501] MGDG(18:1(9Z)/16:2(7Z,10Z)), prokaryotic [chloroplastMembrane]. omega-6 fatty acid desaturase, chloroplastic (EC 1.14.19.23), encoded by ATBay_0_4G37960.
- O2, oxygen [chloroplast] + 2 H+, proton [chloroplast] + 2 Reduced ferredoxin [chloroplast] + [GL0501] MGDG(18:1(9Z)/16:2(7Z,10Z)), prokaryotic [chloroplastMembrane] → 2 H2O, water [chloroplast] + 2 Oxidized ferredoxin [chloroplast] + [GL0501] MGDG(18:2(9Z,12Z)/16:2(7Z,10Z)), prokaryotic [chloroplastMembrane]. omega-6 fatty acid desaturase, chloroplastic (EC 1.14.19.23), encoded by ATBay_0_4G37960.
- O2, oxygen [chloroplast] + 2 H+, proton [chloroplast] + 2 Reduced ferredoxin [chloroplast] + [GL0501] MGDG(16:0/16:1(7Z)) [chloroplastMembrane] → 2 H2O, water [chloroplast] + 2 Oxidized ferredoxin [chloroplast] + [GL0501] MGDG(16:0/16:2(7Z,10Z)) [chloroplastMembrane]. omega-6 fatty acid desaturase, chloroplastic (EC 1.14.19.23), encoded by ATBay_0_4G37960.
- O2, oxygen [chloroplast] + 2 H+, proton [chloroplast] + 2 Reduced ferredoxin [chloroplast] + [GL0501] MGDG(16:0/16:2(7Z,10Z)) [chloroplastMembrane] → 2 H2O, water [chloroplast] + 2 Oxidized ferredoxin [chloroplast] + [GL0501] MGDG(16:0/16:3(7Z,10Z,13Z)) [chloroplastMembrane]. sn-2 acyl-lipid omega-3 desaturase, chloroplastic (EC 1.14.19.35), encoded by ATBay_0_3G20060 or ATBay_0_5G14370. PMID 15545277.
- O2, oxygen [chloroplast] + 2 H+, proton [chloroplast] + 2 Reduced ferredoxin [chloroplast] + [GL0501] DGDG(18:1(9Z)/16:0), prokaryotic [chloroplastMembrane] → 2 H2O, water [chloroplast] + 2 Oxidized ferredoxin [chloroplast] + [GL0501] DGDG(18:2(9Z,12Z)/16:0), prokaryotic [chloroplastMembrane]. omega-6 fatty acid desaturase, chloroplastic (EC 1.14.19.23), encoded by ATBay_0_4G37960.
- O2, oxygen [chloroplast] + 2 H+, proton [chloroplast] + 2 Reduced ferredoxin [chloroplast] + [GL0501] DGDG(18:2(9Z,12Z)/16:0), prokaryotic [chloroplastMembrane] → 2 H2O, water [chloroplast] + 2 Oxidized ferredoxin [chloroplast] + [GL0501] DGDG(18:3(9Z,12Z,15Z)/16:0), prokaryotic [chloroplastMembrane]. sn-2 acyl-lipid omega-3 desaturase, chloroplastic (EC 1.14.19.35), encoded by ATBay_0_3G20060 or ATBay_0_5G14370. PMID 15545277.
- O2, oxygen [chloroplast] + 2 H+, proton [chloroplast] + 2 Reduced ferredoxin [chloroplast] + [GL0501] DGDG(18:1(9Z)/16:2(7Z,10Z)), prokaryotic [chloroplastMembrane] → 2 H2O, water [chloroplast] + 2 Oxidized ferredoxin [chloroplast] + [GL0501] DGDG(18:2(9Z,12Z)/16:2(7Z,10Z)), prokaryotic [chloroplastMembrane]. omega-6 fatty acid desaturase, chloroplastic (EC 1.14.19.23), encoded by ATBay_0_4G37960.
- O2, oxygen [chloroplast] + 2 H+, proton [chloroplast] + 2 Reduced ferredoxin [chloroplast] + [GL0501] DGDG(18:2(9Z,12Z)/16:2(7Z,10Z)), prokaryotic [chloroplastMembrane] → 2 H2O, water [chloroplast] + 2 Oxidized ferredoxin [chloroplast] + [GL0501] DGDG(18:3(9Z,12Z,15Z)/16:2(7Z,10Z)), prokaryotic [chloroplastMembrane]. sn-2 acyl-lipid omega-3 desaturase, chloroplastic (EC 1.14.19.35), encoded by ATBay_0_3G20060 or ATBay_0_5G14370. PMID 15545277.
- O2, oxygen [chloroplast] + 2 H+, proton [chloroplast] + 2 Reduced ferredoxin [chloroplast] + [GL0501] DGDG(16:1(7Z)/16:1(7Z)) [chloroplastMembrane] → 2 H2O, water [chloroplast] + 2 Oxidized ferredoxin [chloroplast] + [GL0501] DGDG(16:1(7Z)_16:2(7Z,10Z)) [chloroplastMembrane]. omega-6 fatty acid desaturase, chloroplastic (EC 1.14.19.23), encoded by ATBay_0_4G37960.
- O2, oxygen [chloroplast] + 2 H+, proton [chloroplast] + 2 Reduced ferredoxin [chloroplast] + [GL0501] DGDG(16:1(7Z)_16:2(7Z,10Z)) [chloroplastMembrane] → 2 H2O, water [chloroplast] + 2 Oxidized ferredoxin [chloroplast] + [GL0501] DGDG(16:2(7Z,10Z)/16:2(7Z,10Z)) [chloroplastMembrane]. omega-6 fatty acid desaturase, chloroplastic (EC 1.14.19.23), encoded by ATBay_0_4G37960.
- O2, oxygen [chloroplast] + 2 H+, proton [chloroplast] + 2 Reduced ferredoxin [chloroplast] + [GL0501] DGDG(16:2(7Z,10Z)/16:2(7Z,10Z)) [chloroplastMembrane] → 2 H2O, water [chloroplast] + 2 Oxidized ferredoxin [chloroplast] + [GL0501] DGDG(16:2(7Z,10Z)/16:3(7Z,10Z,13Z)) [chloroplastMembrane]. sn-2 acyl-lipid omega-3 desaturase, chloroplastic (EC 1.14.19.35), encoded by ATBay_0_3G20060 or ATBay_0_5G14370. PMID 15545277.
- O2, oxygen [chloroplast] + 2 H+, proton [chloroplast] + 2 Reduced ferredoxin [chloroplast] + [GL0501] DGDG(18:2(9Z,12Z)/16:3(7Z,10Z,13Z)), prokaryotic [chloroplastMembrane] → 2 H2O, water [chloroplast] + 2 Oxidized ferredoxin [chloroplast] + [GL0501] DGDG(18:3(9Z,12Z,15Z)/16:3(7Z,10Z,13Z)), prokaryotic [chloroplastMembrane]. sn-2 acyl-lipid omega-3 desaturase, chloroplastic (EC 1.14.19.35), encoded by ATBay_0_3G20060 or ATBay_0_5G14370. PMID 15545277.
- UDP-alpha-D-galactose [chloroplast] + [GL0201] DG(18:1(9Z)/16:0), prokaryotic [chloroplastMembrane] → Uridine diphosphate [chloroplast] + H+, proton [chloroplast] + [GL0501] MGDG(18:1(9Z)/16:0), prokaryotic [chloroplastMembrane]. monogalactosyldiacylglycerol synthase (EC 2.4.1.46), no gene assigned. PMID 11553816.
- UDP-alpha-D-galactose [chloroplast] + [GL0501] MGDG(18:1(9Z)/16:0), prokaryotic [chloroplastMembrane] → Uridine diphosphate [chloroplast] + H+, proton [chloroplast] + [GL0501] DGDG(18:1(9Z)/16:0), prokaryotic [chloroplastMembrane]. digalactosyldiacylglycerol synthase (EC 2.4.1.241), no gene assigned.